One subsystem of filtered-Reactions.tbl (DriesClose/Validation-PaRMMoSaHN), a genome-scale metabolic model of an organism or community that the file does not name: 10 reactions and 6 genes.

reaction | equation | compartment | EC | gene rule | PMID
D-fructose-1,6-bisphosphate D-glyceraldehyde-3-phosphate-lyase (glycerone-phosphate-forming) | D-fructose-1,6-bisphosphate <=> Glycerone-phosphate + Glyceraldehyde3-phosphate | cytosol | 4.1.2.13, 4.1.2.7 | BPNJPA_01230 | -
D-glyceraldehyde-3-phosphate aldose-ketose-isomerase | Glyceraldehyde3-phosphate <=> Glycerone-phosphate | cytosol | 5.3.1.1 | BPNJPA_06125 | -
Sedoheptulose 1,7-bisphosphate D-glyceraldehyde-3-phosphate-lyase | Sedoheptulose 1,7-bisphosphate <=> Glycerone-phosphate + D-Erythrose4-phosphate | cytosol | 4.1.2.13, 4.1.2.7 | BPNJPA_01230 | -
D-Fructose 1-phosphate D-glyceraldehyde-3-phosphate-lyase | D-fructose-1-phosphate <=> Glycerone-phosphate + D-Glyceraldehyde | cytosol | 4.1.2.13, 4.1.2.7 | BPNJPA_01230 | -
beta-D-fructose-1,6-bisphosphate D-glyceraldehyde-3-phosphate-lyase (glycerone-phosphate-forming) | 1,6-di-O-phosphonato-beta-D-fructofuranose <=> Glycerone-phosphate + Glyceraldehyde3-phosphate | cytosol | 4.1.2.13, 4.1.2.7 | BPNJPA_01230 | -
D-Glyceraldehyde-3-phosphate:NAD+ oxidoreductase(phosphorylating) | Phosphate + NAD + Glyceraldehyde3-phosphate <=> H+ + NADH + 1,3-Bisphospho-D-glycerate | cytosol | 1.2.1.12 | BPNJPA_06115 | -
ATP:3-phospho-D-glycerate 1-phosphotransferase | ATP + 3-Phosphoglycerate <=> ADP + 1,3-Bisphospho-D-glycerate | cytosol | 2.7.2.3 | BPNJPA_06120 | -
sedoheptulose-7-phosphate:D-glyceraldehyde-3-phosphate glyceronetransferase | Glyceraldehyde3-phosphate + Sedoheptulose7-phosphate <=> D-fructose-6-phosphate + D-Erythrose4-phosphate | cytosol | 2.2.1.2 | BPNJPA_02885 | -
D-Ribulose-5-phosphate 3-epimerase | D-Ribulose5-phosphate <=> D-Xylulose5-phosphate | cytosol | 5.1.3.1 | BPNJPA_04385 | -
Ribulose Phosphate 3 Epimerase | L-ribulose-5-phosphate <=> L-Xylulose 5-phosphate | cytosol | 5.1.3.1 | BPNJPA_04385 | -

Genes: BPNJPA_06125, BPNJPA_06115, BPNJPA_01230, BPNJPA_06120, BPNJPA_04385, BPNJPA_02885

Subsystem: formaldehyde assimilation III (dihydroxyacetone cycle)